Nicotinate and nicotinamide metabolism in Saccharomyces cerevisiae S288C
Subsystem of The Consensus Genome-Scale Metabolic Model of Yeast (hongzhonglu/digital_cell_course), a genome-scale metabolic model of Saccharomyces cerevisiae S288C. It holds 9 reactions and 13 genes.

reaction | equation | compartment | EC | gene rule | PMID
NAD nucleosidase nuclear | H2O + NAD -> ADP-ribose + H+ + nicotinamide | nucleus | 3.5.1.- | SIR2 [YDL042C] or HST4 [YDR191W] or HST1 [YOL068C] or HST3 [YOR025W] or HST2 [YPL015C] | 17482543
NAD synthase | ATP + deamido-NAD(+) + H2O + L-glutamine <-> AMP + diphosphate + H+ + L-glutamate + NAD | nucleus | 6.3.5.1 | QNS1 [YHR074W] | 12771147
NADH kinase | ATP + NADH -> ADP + H+ + NADPH | cytoplasm | 2.7.1.23, 2.7.1.86 | YEF1 [YEL041W] or UTR1 [YJR049C] | 15978040
nicotinamidase | H2O + nicotinamide -> ammonium + nicotinate | cytoplasm | 3.5.1.19 | PNC1 [YGL037C] | -
nicotinate-nucleotide diphosphorylase (carboxylating) | 2 H+ + PRPP + quinolinate -> CO2 + diphosphate + nicotinic acid D-ribonucleotide | cytoplasm | 2.4.2.19 | BNA6 [YFR047C] | -
nicotinate-nucleotide adenylyltransferase | ATP + H+ + nicotinic acid D-ribonucleotide -> deamido-NAD(+) + diphosphate | cytoplasm | 2.7.7.1, 2.7.7.18 | NMA2 [YGR010W] or NMA1 [YLR328W] | 15078171
NAD synthase | ATP + deamido-NAD(+) + H2O + L-glutamine -> AMP + diphosphate + H+ + L-glutamate + NAD | cytoplasm | 6.3.5.1 | QNS1 [YHR074W] | 12771147
nicotinate-nucleotide diphosphorylase (carboxylating) | 2 H+ + PRPP + quinolinate -> CO2 + diphosphate + nicotinic acid D-ribonucleotide | mitochondrion | 2.4.2.19 | BNA6 [YFR047C] | -
ribosylnicotinamide kinase | ATP + nicotinamide riboside -> ADP + H+ + NMN | cytoplasm | 2.7.1.173, 2.7.1.22 | NRK1 [YNL129W] | 15137942